Murein Biosynthesis in an organism or community that the file does not name
Subsystem of 230_or_mb1_mdr_rdr_dp_mb2_lib_bz_fix (JorgeAEP/JorgeEspejel_MasterThesis), a genome-scale metabolic model of an organism or community that the file does not name. It holds 15 reactions and 10 genes.
The model file names no subsystems; reactions are grouped by the subsystem or pathway that their identifiers have in BiGG, VMH, KEGG or MetaCyc, so a group may be only a fragment of its pathway.

1. Murein polymerizing transglycosylase
   2 Undecaprenyl-diphospho-N-acetylmuramoyl-(N-acetylglucosamine)-L-ala-D-glu-meso-2,6-diaminopimeloyl-D-ala-D-ala [cytosol] => 2 H+ [cytosol] + Two linked disacharide pentapeptide murein units (uncrosslinked, middle of chain) [periplasm] + 2 Undecaprenyl diphosphate [cytosol]
   Genes: OLAFBI_02944 or OLAFBI_03579 or OLAFBI_03874 or OLAFBI_03878 or (OLAFBI_02721 and OLAFBI_03878) or (OLAFBI_03579 and OLAFBI_03878)
   MetaNetX MNXR143249

2. Murein crosslinking transpeptidase 1A:(A2pm->D-ala) (periplasm)
   Two linked disacharide pentapeptide murein units (uncrosslinked, middle of chain) => D-Alanine + Two disacharide linked murein units, pentapeptide crosslinked tetrapeptide (A2pm->D-ala) (middle of chain)  (periplasm)
   Genes: OLAFBI_03501
   MetaNetX MNXR101426

3. Murein D,D-carboxypeptidase (murein5px4p) (periplasm), EC 3.4.16.4
   H2O + Two disacharide linked murein units, pentapeptide crosslinked tetrapeptide (A2pm->D-ala) (middle of chain) => D-Alanine + Two disacharide linked murein units, tetrapeptide corsslinked tetrapeptide (A2pm->D-ala) (middle of chain)  (periplasm)
   Genes: OLAFBI_00765 or OLAFBI_04391
   MetaNetX MNXR143206

4. Murein L,D-carboxypeptidase (murein5px4p) (periplasm), EC 3.4.17.13
   H2O + Two disacharide linked murein units, pentapeptide crosslinked tetrapeptide (A2pm->D-ala) (middle of chain) => D-Alanyl-D-alanine + Two disacharide linked murein units, tripeptide crosslinked tetrapeptide (A2pm->D-ala) (middle of chain)  (periplasm)
   Genes: OLAFBI_03843
   MetaNetX MNXR143237

5. Murein crosslinking transpeptidase 1B:(A2pm->A2pm) (periplasm)
   Two linked disacharide pentapeptide murein units (uncrosslinked, middle of chain) => D-Alanyl-D-alanine + Two disacharide linked murein units, pentapeptide corsslinked tripeptide (A2pm->A2pm) (middle of chain)  (periplasm)
   Genes: OLAFBI_03501 or OLAFBI_03843
   MetaNetX MNXR143204

6. Murein L,D-carboxypeptidase (murein5px3p) (periplasm), EC 3.4.17.13
   H2O + Two disacharide linked murein units, pentapeptide corsslinked tripeptide (A2pm->A2pm) (middle of chain) => D-Alanyl-D-alanine + Two disacharide linked murein units, tripeptide crosslinked tripeptide (A2pm->A2pm) (middle of chain)  (periplasm)
   Genes: OLAFBI_03843
   MetaNetX MNXR143241

7. Murein D,D-carboxypeptidase (murein5p5p) (periplasm), EC 3.4.16.4
   H2O + Two linked disacharide pentapeptide murein units (uncrosslinked, middle of chain) => D-Alanine + Two linked disacharide pentapeptide and tetrapeptide murein units (uncrosslinked, middle of chain)  (periplasm)
   Genes: OLAFBI_00765 or OLAFBI_04391
   MetaNetX MNXR101431

8. Murein D,D-carboxypeptidase (murein5p4p) (periplasm), EC 3.4.16.4
   H2O + Two linked disacharide pentapeptide and tetrapeptide murein units (uncrosslinked, middle of chain) => D-Alanine + Two linked disacharide tetrapeptide murein units (uncrosslinked, middle of chain)  (periplasm)
   Genes: OLAFBI_00765 or OLAFBI_04391
   MetaNetX MNXR143208

9. Murein L,D-carboxypeptidase (murein4p4p) (periplasm), EC 3.4.17.13
   H2O + Two linked disacharide tetrapeptide murein units (uncrosslinked, middle of chain) => D-Alanine + Two linked disacharide tetrapeptide and tripeptide murein units (uncrosslinked, middle of chain)  (periplasm)
   Genes: OLAFBI_03843
   MetaNetX MNXR143238

10. Murein L,D-carboxypeptidase (murein4p3p) (periplasm), EC 3.4.17.13
   H2O + Two linked disacharide tetrapeptide and tripeptide murein units (uncrosslinked, middle of chain) => D-Alanine + Two linked disacharide tripeptide murein units (uncrosslinked, middle of chain)  (periplasm)
   Genes: OLAFBI_03843
   MetaNetX MNXR143240

11. Murein L,D-carboxypeptidase (murein5p5p) (periplasm), EC 3.4.17.13
   H2O + Two linked disacharide pentapeptide murein units (uncrosslinked, middle of chain) => D-Alanyl-D-alanine + Two linked disacharide pentapeptide and tripeptide murein units (uncrosslinked, middle of chain)  (periplasm)
   Genes: OLAFBI_03843
   MetaNetX MNXR143239

12. Murein D,D-carboxypeptidase (murein5p3p) (periplasm), EC 3.4.16.4
   H2O + Two linked disacharide pentapeptide and tripeptide murein units (uncrosslinked, middle of chain) => D-Alanine + Two linked disacharide tetrapeptide and tripeptide murein units (uncrosslinked, middle of chain)  (periplasm)
   Genes: OLAFBI_00765 or OLAFBI_04391
   MetaNetX MNXR143209

13. Murein polymerizing transglycosylase 2 (three linked units)
   Two linked disacharide pentapeptide murein units (uncrosslinked, middle of chain) [periplasm] + Undecaprenyl-diphospho-N-acetylmuramoyl-(N-acetylglucosamine)-L-ala-D-glu-meso-2,6-diaminopimeloyl-D-ala-D-ala [cytosol] => H+ [cytosol] + Three linked disacharide pentapeptide murein units (uncrosslinked, middle of chain) [periplasm] + Undecaprenyl diphosphate [cytosol]
   Genes: OLAFBI_02884 or OLAFBI_03579 or OLAFBI_03878 or (OLAFBI_02721 and OLAFBI_03878) or (OLAFBI_03579 and OLAFBI_03878)
   MetaNetX MNXR143250

14. Murein crosslinking transpeptidase 1A:(A2pm->D-ala) (periplasm)
   Three linked disacharide pentapeptide murein units (uncrosslinked, middle of chain) => 2 D-Alanine + Three disacharide linked murein units (pentapeptide crosslinked tetrapeptide (A2pm->D-ala) tetrapeptide corsslinked tetrapeptide (A2pm->D-ala)) (middle of chain)  (periplasm)
   Genes: OLAFBI_03501
   MetaNetX MNXR143205

15. Murein D,D-carboxypeptidase (murein5px4px4p) (periplasm), EC 3.4.16.4
   H2O + Three disacharide linked murein units (pentapeptide crosslinked tetrapeptide (A2pm->D-ala) tetrapeptide corsslinked tetrapeptide (A2pm->D-ala)) (middle of chain) => D-Alanine + Three disacharide linked murein units (tetrapeptide crosslinked tetrapeptide (A2pm->D-ala) & tetrapeptide corsslinked tetrapeptide (A2pm->D-ala)) (middle of chain)  (periplasm)
   Genes: OLAFBI_00765 or OLAFBI_04391
   MetaNetX MNXR143207

Genes: OLAFBI_03501, OLAFBI_03843, OLAFBI_00765, OLAFBI_04391, OLAFBI_02944, OLAFBI_03579, OLAFBI_03874, OLAFBI_03878, OLAFBI_02721, OLAFBI_02884